unknown_taxon_SEED_model (freiburgermsu/CommScores): Glycerolipid metabolism
Organism: an organism or community that the file does not name
3 reactions and 64 genes.
The model file names no subsystems; reactions are grouped by the subsystem or pathway that their identifiers have in BiGG, VMH, KEGG or MetaCyc, so a group may be only a fragment of its pathway.

1. ATP:glycerol 3-phosphotransferase, EC 2.7.1.30
   ATP + Glycerol -> ADP + H+ + Glycerol-3-phosphate  (cytosol)
   Genes: PH_S13_assembly.RAST.CDS.3636 or PH_S13_assembly.RAST.CDS.3636_mRNA or PH_S13_assembly.RAST.CDS.4720 or PH_S13_assembly.RAST.CDS.4720_mRNA

2. Glycerol:NAD+ oxidoreductase, EC 1.1.1.-, 1.1.1.1, 1.1.1.21
   NAD + Glycerol <-> NADH + H+ + D-Glyceraldehyde  (cytosol)
   Genes: PH_S13_assembly.RAST.CDS.108 or PH_S13_assembly.RAST.CDS.108_mRNA or PH_S13_assembly.RAST.CDS.219 or PH_S13_assembly.RAST.CDS.236 or PH_S13_assembly.RAST.CDS.236_mRNA or PH_S13_assembly.RAST.CDS.2436 or PH_S13_assembly.RAST.CDS.2436_mRNA or PH_S13_assembly.RAST.CDS.2632 or PH_S13_assembly.RAST.CDS.2632_mRNA or PH_S13_assembly.RAST.CDS.318 or PH_S13_assembly.RAST.CDS.318_mRNA or PH_S13_assembly.RAST.CDS.6109 or PH_S13_assembly.RAST.CDS.6109_mRNA or PH_S13_assembly.RAST.CDS.847 or PH_S13_assembly.RAST.CDS.847_mRNA

3. D-Glyceraldehyde:NAD+ oxidoreductase, EC 1.2.1.3
   H2O + NAD + D-Glyceraldehyde -> NADH + 2 H+ + Glycerate  (cytosol)
   Genes: (PH_S13_assembly.RAST.CDS.1003 or PH_S13_assembly.RAST.CDS.109 or PH_S13_assembly.RAST.CDS.109_mRNA or PH_S13_assembly.RAST.CDS.1238 or PH_S13_assembly.RAST.CDS.1238_mRNA or PH_S13_assembly.RAST.CDS.222 or PH_S13_assembly.RAST.CDS.222_mRNA or PH_S13_assembly.RAST.CDS.2419 or PH_S13_assembly.RAST.CDS.2419_mRNA or PH_S13_assembly.RAST.CDS.2435 or PH_S13_assembly.RAST.CDS.2435_mRNA or PH_S13_assembly.RAST.CDS.2592 or PH_S13_assembly.RAST.CDS.2592_mRNA or PH_S13_assembly.RAST.CDS.2652 or PH_S13_assembly.RAST.CDS.2652_mRNA or PH_S13_assembly.RAST.CDS.2675 or PH_S13_assembly.RAST.CDS.2675_mRNA or PH_S13_assembly.RAST.CDS.2742 or PH_S13_assembly.RAST.CDS.2742_mRNA or PH_S13_assembly.RAST.CDS.2755 or PH_S13_assembly.RAST.CDS.312 or PH_S13_assembly.RAST.CDS.312_mRNA or PH_S13_assembly.RAST.CDS.3395 or PH_S13_assembly.RAST.CDS.3920 or PH_S13_assembly.RAST.CDS.3920_mRNA or PH_S13_assembly.RAST.CDS.3944 or PH_S13_assembly.RAST.CDS.3944_mRNA or PH_S13_assembly.RAST.CDS.4318 or PH_S13_assembly.RAST.CDS.4318_mRNA or PH_S13_assembly.RAST.CDS.4376 or PH_S13_assembly.RAST.CDS.4376_mRNA or PH_S13_assembly.RAST.CDS.5363 or PH_S13_assembly.RAST.CDS.5363_mRNA or PH_S13_assembly.RAST.CDS.6059 or PH_S13_assembly.RAST.CDS.6059_mRNA or PH_S13_assembly.RAST.CDS.6182 or PH_S13_assembly.RAST.CDS.6182_mRNA or PH_S13_assembly.RAST.CDS.717 or PH_S13_assembly.RAST.CDS.717_mRNA or PH_S13_assembly.RAST.CDS.738 or PH_S13_assembly.RAST.CDS.738_mRNA or PH_S13_assembly.RAST.CDS.846 or PH_S13_assembly.RAST.CDS.846_mRNA or PH_S13_assembly.RAST.CDS.878 or PH_S13_assembly.RAST.CDS.878_mRNA) or (PH_S13_assembly.RAST.CDS.6059 or PH_S13_assembly.RAST.CDS.717)

Genes: PH_S13_assembly.RAST.CDS.3636, PH_S13_assembly.RAST.CDS.3636_mRNA, PH_S13_assembly.RAST.CDS.4720, PH_S13_assembly.RAST.CDS.4720_mRNA, PH_S13_assembly.RAST.CDS.108, PH_S13_assembly.RAST.CDS.108_mRNA, PH_S13_assembly.RAST.CDS.219, PH_S13_assembly.RAST.CDS.236, PH_S13_assembly.RAST.CDS.236_mRNA, PH_S13_assembly.RAST.CDS.2436, PH_S13_assembly.RAST.CDS.2436_mRNA, PH_S13_assembly.RAST.CDS.2632, PH_S13_assembly.RAST.CDS.2632_mRNA, PH_S13_assembly.RAST.CDS.318, PH_S13_assembly.RAST.CDS.318_mRNA, PH_S13_assembly.RAST.CDS.6109, PH_S13_assembly.RAST.CDS.6109_mRNA, PH_S13_assembly.RAST.CDS.847, PH_S13_assembly.RAST.CDS.847_mRNA, PH_S13_assembly.RAST.CDS.1003, PH_S13_assembly.RAST.CDS.109, PH_S13_assembly.RAST.CDS.109_mRNA, PH_S13_assembly.RAST.CDS.1238, PH_S13_assembly.RAST.CDS.1238_mRNA, PH_S13_assembly.RAST.CDS.222, PH_S13_assembly.RAST.CDS.222_mRNA, PH_S13_assembly.RAST.CDS.2419, PH_S13_assembly.RAST.CDS.2419_mRNA, PH_S13_assembly.RAST.CDS.2435, PH_S13_assembly.RAST.CDS.2435_mRNA, PH_S13_assembly.RAST.CDS.2592, PH_S13_assembly.RAST.CDS.2592_mRNA, PH_S13_assembly.RAST.CDS.2652, PH_S13_assembly.RAST.CDS.2652_mRNA, PH_S13_assembly.RAST.CDS.2675, PH_S13_assembly.RAST.CDS.2675_mRNA, PH_S13_assembly.RAST.CDS.2742, PH_S13_assembly.RAST.CDS.2742_mRNA, PH_S13_assembly.RAST.CDS.2755, PH_S13_assembly.RAST.CDS.312, PH_S13_assembly.RAST.CDS.312_mRNA, PH_S13_assembly.RAST.CDS.3395, PH_S13_assembly.RAST.CDS.3920, PH_S13_assembly.RAST.CDS.3920_mRNA, PH_S13_assembly.RAST.CDS.3944, PH_S13_assembly.RAST.CDS.3944_mRNA, PH_S13_assembly.RAST.CDS.4318, PH_S13_assembly.RAST.CDS.4318_mRNA, PH_S13_assembly.RAST.CDS.4376, PH_S13_assembly.RAST.CDS.4376_mRNA, PH_S13_assembly.RAST.CDS.5363, PH_S13_assembly.RAST.CDS.5363_mRNA, PH_S13_assembly.RAST.CDS.6059, PH_S13_assembly.RAST.CDS.6059_mRNA, PH_S13_assembly.RAST.CDS.6182, PH_S13_assembly.RAST.CDS.6182_mRNA, PH_S13_assembly.RAST.CDS.717, PH_S13_assembly.RAST.CDS.717_mRNA, PH_S13_assembly.RAST.CDS.738, PH_S13_assembly.RAST.CDS.738_mRNA, PH_S13_assembly.RAST.CDS.846, PH_S13_assembly.RAST.CDS.846_mRNA, PH_S13_assembly.RAST.CDS.878, PH_S13_assembly.RAST.CDS.878_mRNA